Valine, leucine and isoleucine degradation;Valine, leucine and isoleucine biosynthesis in an organism or community that the file does not name
Subsystem of H. lacustris strain nies (asaldivar93/haematococcus_lacustris), a genome-scale metabolic model of an organism or community that the file does not name. It holds 3 reactions and 1 gene.
The model file names no subsystems; reactions are grouped by the subsystem or pathway that their identifiers have in BiGG, VMH, KEGG or MetaCyc, so a group may be only a fragment of its pathway.

- 2-oxoglutarate + L-valine => 3-methyl-2-oxobutanoate + L-glutamate in the chloroplast. branched-chain-amino-acid transaminase, valine forming, chloroplast (EC 2.6.1.42, 2.6.1.6), encoded by KAJ9525110.1.
- (S)-3-methyl-2-oxopentanoate + L-glutamate <=> 2-oxoglutarate + L-isoleucine in the chloroplast. branched-chain-amino-acid transaminase, chloroplast (EC 2.6.1.42), encoded by KAJ9525110.1.
- 2-oxoglutarate + L-leucine <=> 4-methyl-2-oxopentanoate + L-glutamate in the chloroplast. branched-chain-amino-acid transaminase, glutamate forming, chloroplast (EC 2.6.1.42, 2.6.1.6, 2.6.1.67), encoded by KAJ9525110.1.